NT5004 (franciscozorrilla/melanie_screen_GEMs): Valine, leucine, and isoleucine metabolism
Organism: an organism or community that the file does not name
14 reactions and 11 genes.
The model file names no subsystems; reactions are grouped by the subsystem or pathway that their identifiers have in BiGG, VMH, KEGG or MetaCyc, so a group may be only a fragment of its pathway.

- H+ + 2 Pyruvate -> (S)-2-Acetolactate + CO2 in the cytosol. Acetolactate synthase (EC 2.2.1.6), encoded by NZ_CP040530_1_3279 or NZ_CP040530_1_4822 or NZ_CP040530_1_4823 or (NZ_CP040530_1_3279 and NZ_CP040530_1_4823) or (NZ_CP040530_1_4822 and NZ_CP040530_1_4823).
- (R)-2,3-Dihydroxy-3-methylbutanoate -> 3-Methyl-2-oxobutanoate + H2O in the cytosol. Dihydroxy-acid dehydratase (2,3-dihydroxy-3-methylbutanoate) (EC 4.2.1.9), encoded by NZ_CP040530_1_4824.
- 3-Methyl-2-oxobutanoate + Acetyl-CoA + H2O -> 3-Carboxy-3-hydroxy-4-methylpentanoate + CoA + H+ in the cytosol. 2-isopropylmalate synthase (EC 2.3.3.13), encoded by NZ_CP040530_1_4602 or NZ_CP040530_1_4605.
- 2-Isopropylmaleate + H2O <-> 3-Carboxy-3-hydroxy-4-methylpentanoate in the cytosol. 2-isopropylmalate hydratase (EC 4.2.1.33), encoded by NZ_CP040530_1_4604 or (NZ_CP040530_1_4603 and NZ_CP040530_1_4604).
- 2-Oxoglutarate + L-Valine <-> 3-Methyl-2-oxobutanoate + L-Glutamate in the cytosol. Valine transaminase (EC 2.6.1.6), encoded by NZ_CP040530_1_1786.
- 2-Oxoglutarate + L-Isoleucine <-> (S)-3-Methyl-2-oxopentanoate + L-Glutamate in the cytosol. Isoleucine transaminase (EC 2.6.1.42), encoded by NZ_CP040530_1_1786.
- 2-Oxoglutarate + L-Leucine <-> 4-Methyl-2-oxopentanoate + L-Glutamate in the cytosol. Leucine transaminase (EC 2.6.1.67), encoded by NZ_CP040530_1_1786.
- 3-Carboxy-2-hydroxy-4-methylpentanoate + NAD+ -> 3-Carboxy-4-methyl-2-oxopentanoate + H+ + NADH in the cytosol. 3-isopropylmalate dehydrogenase (EC 1.1.1.85), encoded by NZ_CP040530_1_4601.
- 3-Carboxy-4-methyl-2-oxopentanoate + H+ -> 4-Methyl-2-oxopentanoate + CO2 in the cytosol. 2-Oxo-4-methyl-3-carboxypentanoate decarboxylation (EC 1.1.1.85), encoded by NZ_CP040530_1_4601 (can also be spontaneous).
- 3-Carboxy-2-hydroxy-4-methylpentanoate <-> 2-Isopropylmaleate + H2O in the cytosol. 3-isopropylmalate dehydratase (EC 4.2.1.33), encoded by NZ_CP040530_1_4604 or (NZ_CP040530_1_4603 and NZ_CP040530_1_4604).
- L-Threonine -> 2-Oxobutanoate + Ammonium in the cytosol. L-threonine deaminase (EC 4.3.1.19), encoded by NZ_CP040530_1_2586.
- 2-Oxobutanoate + H+ + Pyruvate -> (S)-2-Aceto-2-hydroxybutanoate + CO2 in the cytosol. 2-aceto-2-hydroxybutanoate synthase (EC 2.2.1.6), encoded by NZ_CP040530_1_3279 or NZ_CP040530_1_4822 or NZ_CP040530_1_4823 or (NZ_CP040530_1_3279 and NZ_CP040530_1_4823) or (NZ_CP040530_1_4822 and NZ_CP040530_1_4823).
- (S)-2-Aceto-2-hydroxybutanoate + H+ + NADPH <-> (R)-2,3-Dihydroxy-3-methylpentanoate + NADP+ in the cytosol. Ketol-acid reductoisomerase (2-Acetolactate) (EC 1.1.1.86), no gene assigned.
- (R)-2,3-Dihydroxy-3-methylpentanoate -> (S)-3-Methyl-2-oxopentanoate + H2O in the cytosol. Dihydroxy-acid dehydratase (2,3-dihydroxy-3-methylpentanoate) (EC 4.2.1.9), encoded by NZ_CP040530_1_4824.